One subsystem of FNEB7-bin-1_model_KBase_model (celawson87/reverseEcology), a genome-scale metabolic model of an organism or community that the file does not name: 3 reactions and 2 genes.
The model file names no subsystems; reactions are grouped by the subsystem or pathway that their identifiers have in BiGG, VMH, KEGG or MetaCyc, so a group may be only a fragment of its pathway.

1. 4-hydroxy-5-phenyltetrahydro-1,3-oxazin-2-one:NAD+ oxidoreductase, EC 1.1.1.1
   NAD + 4-Hydroxy-5-phenyltetrahydro-1,3-oxazin-2-one ⇌ NADH + H+ + 5-Phenyl-1,3-oxazinane-2,4-dione  (cytosol_0)
   Genes: FNEB7-bin-1.genome.CDS.2520 or FNEB7-bin-1.genome.CDS.1937

2. alcophosphamide:NAD+ oxidoreductase, EC 1.1.1.1
   NADH + H+ + Aldophosphamide ⇌ NAD + Alcophosphamide  (cytosol_0)
   Genes: FNEB7-bin-1.genome.CDS.2520 or FNEB7-bin-1.genome.CDS.1937

3. 2-phenyl-1,3-propanediol monocarbamate:NAD+ oxidoreductase, EC 1.1.1.1
   NAD + 2-Phenyl-1,3-propanediol monocarbamate ⇌ NADH + H+ + 3-Carbamoyl-2-phenylpropionaldehyde  (cytosol_0)
   Genes: FNEB7-bin-1.genome.CDS.1937 or FNEB7-bin-1.genome.CDS.2520

Genes: FNEB7-bin-1.genome.CDS.2520, FNEB7-bin-1.genome.CDS.1937

Subsystem: Drug metabolism - cytochrome P450